Drug metabolism in Bacillus mycoides VD078
Subsystem of AGORA2 Bacillus mycoides VD078, a genome-scale metabolic model of Bacillus mycoides VD078, version 2.01. It holds 9 reactions and 10 genes.

1. 5-aminosalicylic acid acetylation (AC5ASAc)
   5-Aminosalicylic Acid (Mesalamine) + Acetyl-CoA -> N-Acetyl-5-Aminosalicylic Acid + Coenzyme A  (cytosol)
   Genes: 1053227.3.2036_48.peg or 1053227.3.2919_48.peg

2. Alkaline Phosphatase (Fostamatinib) (ALKP_R788)
   O2 + R788 (Fostamatinib) -> Carbon dioxide + proton + hydrogenphosphate + R406  (cytosol)
   Genes: 1053227.3.5827.peg

3. Glycerone Phosphate Phosphohydrolase (Fostamatinib) (ALKP_R788e)
   O2 [extracellular space] + R788 (Fostamatinib) [extracellular space] -> Carbon dioxide [extracellular space] + proton [cytosol] + hydrogenphosphate [cytosol] + R406 [extracellular space]
   Genes: 1053227.3.1164.peg or 1053227.3.2205.peg

4. Chloramphenicol Microbiota nitroreduction (CAP_NR)
   Chloramphenicol + proton + Nicotinamide adenine dinucleotide phosphate - reduced <-> Water + Nicotinamide adenine dinucleotide phosphate + Nitrosochloramphenicol  (cytosol)
   Genes: 1053227.3.2204.peg or 1053227.3.2508.peg

5. Clonazepam Microbiota nitroreduction (CZP_NR)
   Clonazepam + 3 proton + 3 Nicotinamide adenine dinucleotide phosphate - reduced <-> 7-Aminoclonazepam + 2 Water + 3 Nicotinamide adenine dinucleotide phosphate  (cytosol)
   Genes: 1053227.3.2204.peg or 1053227.3.2508.peg

6. Cytidine Deaminase (Gemcitabine) (DFDCYTDD)
   Gemcitabine + Water + proton -> 2,2-Difluorodeoxyuridine + Ammonium  (cytosol)
   Genes: 1053227.3.1206.peg or 1053227.3.3602.peg

7. Cytosine Deaminase (5-Fluorocytosine) (FCSND)
   5-Fluorocytosine + Water + proton -> 5-Fluorouracil + Ammonium  (cytosol)
   Genes: 1053227.3.1028.peg

8. 5-aminosalicylic acid acetylation (ISNZDAc)
   Acetyl-CoA + Isoniazid <-> N-Acetylisoniazid + Coenzyme A  (cytosol)
   Genes: 1053227.3.2036_48.peg or 1053227.3.2919_48.peg

9. Nitrazepam Microbiota nitroreduction (NZP_NR)
   3 proton + 3 Nicotinamide adenine dinucleotide phosphate - reduced + Nitrazepam, Benzalin, Neozepam <-> 7-Amino Nitrozepam + 2 Water + 3 Nicotinamide adenine dinucleotide phosphate  (cytosol)
   Genes: 1053227.3.2204.peg or 1053227.3.2508.peg